One subsystem of KBase model GCF_000024925.1, a genome-scale metabolic model of Sanguibacter keddieii DSM 10542: 9 reactions and 6 genes.
The model file names no subsystems; reactions are grouped by the subsystem or pathway that their identifiers have in BiGG, VMH, KEGG or MetaCyc, so a group may be only a fragment of its pathway.

reaction | equation | compartment | EC | gene rule | PMID
rxn03012 | L-2-Amino-6-oxopimelate -> H2O + H+ + tetrahydrodipicolinate | cytosol | 3.5.99.- | - | -
Succinyl-CoA:2,3,4,5-tetrahydropyridine-2,6-dicarboxylate N-succinyltransferase | H2O + Succinyl-CoA + tetrahydrodipicolinate <-> CoA + N-Succinyl-L-2-amino-6-oxopimelate | cytosol | 2.3.1.117 | SKED_RS12745 | -
N-Succinyl-L-2,6-diaminoheptanedioate:2-oxoglutarate amino-transferase | 2-Oxoglutarate + N-Succinyl-L-2,6-diaminopimelate <-> L-Glutamate + N-Succinyl-L-2-amino-6-oxopimelate | cytosol | 2.6.1.17 | SKED_RS10945 | -
N-Succinyl-LL-2,6-diaminoheptanedioate amidohydrolase | H2O + N-Succinyl-L-2,6-diaminopimelate <-> Succinate + LL-2,6-Diaminopimelate | cytosol | 3.5.1.18 | SKED_RS12740 | -
LL-2,6-Diaminoheptanedioate 2-epimerase | LL-2,6-Diaminopimelate <-> meso-2,6-Diaminopimelate | cytosol | 5.1.1.7 | SKED_RS11330 | -
UDP-N-acetylmuramoyl-L-alanyl-D-glutamate:(L)-meso-2,6-diaminoheptanedioate gamma-ligase (ADP-forming) | ATP + meso-2,6-Diaminopimelate + UDP-N-acetylmuramoyl-L-alanyl-D-glutamate -> ADP + Phosphate + H+ + UDP-N-acetylmuramoyl-L-alanyl-D-gamma-glutamyl-meso-2-6-diaminopimelate | cytosol | 6.3.2.13 | SKED_RS11210 | -
UDP-N-acetylmuramoyl-L-alanyl-D-glutamyl-meso-2,6-diaminoheptanedioate:D-alanyl-D-alanine ligase(ADP-forming) | ATP + Ala-Ala + UDP-N-acetylmuramoyl-L-alanyl-D-gamma-glutamyl-meso-2-6-diaminopimelate -> ADP + Phosphate + H+ + UDP-N-acetylmuramoyl-L-alanyl-D-glutamyl-6-carboxy-L-lysyl-D-alanyl- D-alanine | cytosol | 6.3.2.10, 6.3.2.15 | - | -
meso-2,6-diaminoheptanedioate carboxy-lyase (L-lysine-forming) | H+ + meso-2,6-Diaminopimelate -> CO2 + L-Lysine | cytosol | 4.1.1.20 | SKED_RS04795 | -
2,3,4,5-Tetrahydrodipicolinate:NADP+ oxidoreductase | NADPH + H+ + Dihydrodipicolinate -> NADP + tetrahydrodipicolinate | cytosol | 1.3.1.26 | - | -

Subsystem: Lysine biosynthesis